Lipopolysaccharide biosynthesis in Neisseria meningitidis serogroup B (strain NZ-05/33)
Subsystem of Path2Models BMID000000142612, a genome-scale metabolic model of Neisseria meningitidis serogroup B (strain NZ-05/33). It holds 17 reactions and 15 genes.
The model assigns no subsystems; reactions are grouped by the KEGG pathway of their KEGG reaction, so a group may be only a fragment of its pathway. Arrows are two-way because the pipeline did not curate directions.

reaction | equation | compartment | EC | gene rule | PMID
MNXR4759_i: D-glycero-beta-D-manno-heptose-7-phosphate aldose-ketose-isomerase | sedoheptulose 7-phosphate(2-) <-> D-glycero-beta-D-manno-heptose 7-phosphate | intracellular | 5.3.1.28 | NMBNZ0533_2025 | -
MNXR2786_i: D-glycero-beta-D-manno-heptose 1,7-bisphosphate 7-phosphohydrolase | D-glycero-beta-D-manno-heptose 1,7-bisphosphate + H2O <-> D-glycero-beta-D-manno-heptose 1-phosphate + phosphate | intracellular | 3.1.3.82 | NMBNZ0533_1964 | -
MNXR37169_i: R05146 | (KDO)2-(lauroyl)-lipid IVA + holo-[acyl-carrier protein] <-> a dodecanoyl-[acp] + (KDO)2-lipid IVA | intracellular | 2.3.1.- | NMBNZ0533_0526 or NMBNZ0533_1397 | -
MNXR3620_i: CMP-3-deoxy-D-manno-oct-2-ulosonate:(KDO)-lipid IVA 3-deoxy-D-manno-oct-2-ulosonate transferase | H(+) + CMP + (KDO)2-lipid IVA <-> (KDO)-lipid IVA + CMP-3-deoxy-D-manno-octulosonate | intracellular | 2.4.99.13 | NMBNZ0533_0016 | -
MNXR3174_i: CTP:3-deoxy-D-manno-octulosonate cytidylyltransferase | H(+) + diphosphate(3-) + CMP-3-deoxy-D-manno-octulosonate <-> CTP(3-) + 3-deoxy-D-manno-octulosonate | intracellular | 2.7.7.38 | NMBNZ0533_0721 | -
MNXR3175_i: 3-Deoxy-D-manno-octulosonate-8-phosphate 8-phosphohydrolase | phosphate + 3-deoxy-D-manno-octulosonate <-> 8-phosphonato-3-deoxy-D-manno-oct-2-ulosonate(3-) + H2O | intracellular | 3.1.3.45 | NMBNZ0533_1893 | -
MNXR3176_i: phosphoenolpyruvate:D-arabinose-5-phosphate C-(1-carboxyvinyl)transferase (phosphate-hydrolysing, 2-carboxy-2-oxoethyl-forming) | D-arabinose 5-phosphate + H2O + phosphoenolpyruvate <-> 8-phosphonato-3-deoxy-D-manno-oct-2-ulosonate(3-) + phosphate | intracellular | 2.5.1.55, 4.1.2.16 | NMBNZ0533_1273 | -
MNXR3619_i: CMP-3-deoxy-D-manno-oct-2-ulosonate:lipid IVA 3-deoxy-D-manno-oct-2-ulosonate transferase | H(+) + (KDO)-lipid IVA + CMP <-> lipid IVA(4-) + CMP-3-deoxy-D-manno-octulosonate | intracellular | 2.4.99.12 | NMBNZ0533_0016 | -
MNXR5010_i: ATP:2,3,2',3'-tetrakis(3-hydroxytetradecanoyl)-D-glucosaminyl-beta-D-1,6-glucosaminyl-alpha-phosphate 4-O'-phosphotransferase | H(+) + lipid IVA(4-) + ADP <-> lipid A disaccharide + ATP | intracellular | 2.7.1.130 | NMBNZ0533_0718 | -
MNXR55674_i: UDP-2,3-bis(3-hydroxytetradecanoyl)glucosamine:2,3-bis-(3-hydroxytetradecanoyl)-alpha-D-glucosaminyl-1-phosphate 2,3-bis(3-hydroxytetradecanoyl)-glucosaminyltransferase | H(+) + lipid A disaccharide + UDP <-> UDP-2,3-bis(3-hydroxytetradecanoyl)-D-glucosamine(2-) + lipid X(2-) | intracellular | 2.4.1.182 | NMBNZ0533_0203 | -
MNXR5314_i: UDP-2,3-bis[(3R)-3-hydroxymyristoyl]-alpha-D-glucosamine 2,3-bis[(3R)-3-hydroxymyristoyl]-beta-D-glucosaminyl 1-phosphate phosphohydrolase | 2 H(+) + lipid X(2-) + UMP(2-) <-> UDP-2,3-bis(3-hydroxytetradecanoyl)-D-glucosamine(2-) + H2O | intracellular | 3.6.1.54 | NMBNZ0533_0582 | -
MNXR36061_i: (3R)-3-hydroxymyristoyl-[acyl-carrier protein]:UDP-3-O-[(3R)-3-hydroxymyristoyl]-alpha-D-glucosamine N-acetyltransferase | UDP-2,3-bis(3-hydroxytetradecanoyl)-D-glucosamine(2-) + holo-[acyl-carrier protein] <-> (3R)-3-Hydroxytetradecanoyl-[acyl-carrier protein] + UDP-3-O-[(3R)-3-hydroxytetradecanoyl]-D-glucosamine(1-) | intracellular | 2.3.1.191 | NMBNZ0533_0184 | -
MNXR36064_i: (R)-3-Hydroxytetradecanoly-[acyl-carrier-protein]:UDP-N-acetyl-glucosamine 3-O-(3-hydroxytetradecanoyl)transferase | UDP-3-O-[(3R)-3-hydroxytetradecanoyl]-N-acetyl-alpha-D-glucosamine + holo-[acyl-carrier protein] <-> (3R)-3-Hydroxytetradecanoyl-[acyl-carrier protein] + UDP-N-acetyl-alpha-D-glucosamine(2-) | intracellular | 2.3.1.129 | NMBNZ0533_0182 | -
MNXR56025_i: UDP-3-O-[(3R)-3-hydroxymyristoyl]-N-acetylglucosamine amidohydrolase | H2O + UDP-3-O-[(3R)-3-hydroxytetradecanoyl]-N-acetyl-alpha-D-glucosamine <-> UDP-3-O-[(3R)-3-hydroxytetradecanoyl]-D-glucosamine(1-) + acetate | intracellular | 3.5.1.108 | NMBNZ0533_0018 | -
MNXR55011_i: ADP-D-glycero-D-manno-heptose 6-epimerase | ADP-D-glycero-D-manno-heptose(2-) <-> ADP-L-glycero-beta-D-manno-heptose | intracellular | 5.1.3.20 | NMBNZ0533_0875 | -
MNXR9056_i: D-glycero-alpha-D-manno-heptose 1,7-bisphosphate 7-phosphohydrolase | H2O + D-glycero-alpha-D-manno-heptose 1,7-bisphosphate <-> D-glycero-alpha-D-manno-heptose 1-phosphate + phosphate | intracellular | 3.1.3.83 | NMBNZ0533_1964 | -
MNXR19003_i: D-glycero-alpha-D-manno-heptose 7-phosphate aldose-ketose-isomerase | sedoheptulose 7-phosphate(2-) <-> D-glycero-alpha-D-manno-heptose 7-phosphate | intracellular | 5.3.1.28 | NMBNZ0533_2025 | -

Genes: NMBNZ0533_0721, NMBNZ0533_1893, NMBNZ0533_0718, NMBNZ0533_0203, NMBNZ0533_2025, NMBNZ0533_1964, NMBNZ0533_0526, NMBNZ0533_1397, NMBNZ0533_0016, NMBNZ0533_0875, NMBNZ0533_0582, NMBNZ0533_1273, NMBNZ0533_0184, NMBNZ0533_0018, NMBNZ0533_0182